Lactobacillus brevis strain BSO 310 (Tjmoutinho/Lactobacillus): Glycolysis / Gluconeogenesis
Organism: Levilactobacillus brevis
22 reactions and 32 genes.
The model file names no subsystems; reactions are grouped by the subsystem or pathway that their identifiers have in BiGG, VMH, KEGG or MetaCyc, so a group may be only a fragment of its pathway.

- Oxaloacetate + ITP <=> CO2 + Phosphoenolpyruvate + IDP in the cytosol. ITP:oxaloacetate carboxy-lyase (adding ITP; phosphoenolpyruvate-forming) (EC 4.1.1.32), encoded by 1580__SBML_DOTZSBML_DOT__peg_._1544.
- ATP + Pyruvate <=> ADP + Phosphoenolpyruvate + H+ in the cytosol. ATP:pyruvate 2-O-phosphotransferase (EC 2.7.1.40), encoded by 1580__SBML_DOTZSBML_DOT__peg_._2438.
- 2-Phospho-D-glycerate <=> H2O + Phosphoenolpyruvate in the cytosol. 2-phospho-D-glycerate hydro-lyase (phosphoenolpyruvate-forming) (EC 4.2.1.11), encoded by 1580__SBML_DOTZSBML_DOT__peg_._1044.
- H2O + Salicin-6P => beta-D-Glucose 6-phosphate + Saligenin in the cytosol. Salicin 6-phosphate glucohydrolase (EC 3.2.1.86), encoded by 1580__SBML_DOTZSBML_DOT__peg_._1348 or 1580__SBML_DOTZSBML_DOT__peg_._1348.
- beta-D-Glucose 6-phosphate <=> D-fructose-6-phosphate in the cytosol. beta-D-Glucose 6-phosphate ketol-isomerase (EC 5.3.1.9), encoded by 1580__SBML_DOTZSBML_DOT__peg_._1818.
- ATP + beta-D-Glucose <=> ADP + H+ + beta-D-Glucose 6-phosphate in the cytosol. ATP:beta-D-glucose 6-phosphotransferase (EC 2.7.1.1, 2.7.1.2), encoded by 1580__SBML_DOTZSBML_DOT__peg_._1439.
- D-glucose-6-phosphate <=> beta-D-Glucose 6-phosphate in the cytosol. alpha-D-Glucose 6-phosphate ketol-isomerase (EC 5.1.3.15, 5.3.1.9), encoded by 1580__SBML_DOTZSBML_DOT__peg_._1818.
- NAD + Phosphate + Glyceraldehyde3-phosphate <=> NADH + H+ + 1,3-Bisphospho-D-glycerate in the cytosol. D-Glyceraldehyde-3-phosphate:NAD+ oxidoreductase(phosphorylating) (EC 1.2.1.12, 1.2.1.59), encoded by 1580__SBML_DOTZSBML_DOT__peg_._1047.
- ATP + 3-Phosphoglycerate <=> ADP + 1,3-Bisphospho-D-glycerate in the cytosol. ATP:3-phospho-D-glycerate 1-phosphotransferase (EC 2.7.2.3), encoded by 1580__SBML_DOTZSBML_DOT__peg_._1046.
- Oxaloacetate + GTP => CO2 + GDP + Phosphoenolpyruvate in the cytosol. GTP:oxaloacetate carboxy-lyase (adding GTP;phosphoenolpyruvate-forming) (EC 4.1.1.32), encoded by 1580__SBML_DOTZSBML_DOT__peg_._1544.
- NAD + L-Lactate <=> NADH + Pyruvate + H+ in the cytosol. (S)-Lactate:NAD+ oxidoreductase (EC 1.1.1.27), encoded by (1580__SBML_DOTZSBML_DOT__peg_._1285 or 1580__SBML_DOTZSBML_DOT__peg_._1633) or (1580__SBML_DOTZSBML_DOT__peg_._1285 or 1580__SBML_DOTZSBML_DOT__peg_._1633).
- Pyruvate + TPP + H+ => CO2 + 2-Hydroxyethyl-ThPP in the cytosol. pyruvate:thiamin diphosphate acetaldehydetransferase (decarboxylating) (EC 1.2.4.1, 2.2.1.6, 4.1.1.1), encoded by 1580__SBML_DOTZSBML_DOT__peg_._1319 or (1580__SBML_DOTZSBML_DOT__peg_._1629 and 1580__SBML_DOTZSBML_DOT__peg_._1630).
- Lipoamide + 2-Hydroxyethyl-ThPP <=> TPP + S-Acetyldihydrolipoamide in the cytosol. 2-(alpha-Hydroxyethyl)thiamine diphosphate:lipoamide (EC 1.2.4.1), encoded by 1580__SBML_DOTZSBML_DOT__peg_._1629 and 1580__SBML_DOTZSBML_DOT__peg_._1630.
- Acetyl-CoA + Dihydrolipoamide <=> CoA + S-Acetyldihydrolipoamide in the cytosol. acetyl-CoA:enzyme N6-(dihydrolipoyl)lysine S-acetyltransferase (EC 2.3.1.12), encoded by 1580__SBML_DOTZSBML_DOT__peg_._1631.
- Glyceraldehyde3-phosphate <=> Glycerone-phosphate in the cytosol. D-glyceraldehyde-3-phosphate aldose-ketose-isomerase (EC 5.3.1.1), encoded by 1580__SBML_DOTZSBML_DOT__peg_._1045.
- 2 H+ + 2 Glucose-1-phosphate <=> D-Glucose + alpha-D-glucose-1,6-biphosphate in the cytosol. D-Glucose-1-phosphate:D-glucose-1-phosphate 6-phosphotransferase (EC 2.7.1.41), encoded by 1580__SBML_DOTZSBML_DOT__peg_._1394 or 1580__SBML_DOTZSBML_DOT__peg_._2351 or 1580__SBML_DOTZSBML_DOT__peg_._52 or 1580__SBML_DOTZSBML_DOT__peg_._65.
- D-Glucose <=> beta-D-Glucose in the cytosol. D-glucose 1-epimerase (EC 5.1.3.3), encoded by 1580__SBML_DOTZSBML_DOT__peg_._2386 or 1580__SBML_DOTZSBML_DOT__peg_._319.
- H2O + Arbutin-6P => Quinol + beta-D-Glucose 6-phosphate in the cytosol. Arbutin 6-phosphate glucohydrolase (EC 3.2.1.86), encoded by 1580__SBML_DOTZSBML_DOT__peg_._1348 or 1580__SBML_DOTZSBML_DOT__peg_._1348.
- 2-Phospho-D-glycerate <=> 3-Phosphoglycerate in the cytosol. 2-Phospho-D-glycerate 2,3-phosphomutase (EC 5.4.2.1, 5.4.2.11, 5.4.2.12), encoded by 1580__SBML_DOTZSBML_DOT__peg_._443 or 1580__SBML_DOTZSBML_DOT__peg_._858.
- NAD + Ethanol <=> NADH + H+ + Acetaldehyde in the cytosol. Ethanol:NAD+ oxidoreductase (EC 1.1.1.1, 1.1.1.71), encoded by (1580__SBML_DOTZSBML_DOT__peg_._2153 or 1580__SBML_DOTZSBML_DOT__peg_._2154 or 1580__SBML_DOTZSBML_DOT__peg_._2630 or 1580__SBML_DOTZSBML_DOT__peg_._2736 or 1580__SBML_DOTZSBML_DOT__peg_._74) or (1580__SBML_DOTZSBML_DOT__peg_._2153 or 1580__SBML_DOTZSBML_DOT__peg_._2154 or 1580__SBML_DOTZSBML_DOT__peg_._2630 or 1580__SBML_DOTZSBML_DOT__peg_._2736 or 1580__SBML_DOTZSBML_DOT__peg_._74).
- H2O + NAD + Acetaldehyde => NADH + Acetate + 2 H+ in the cytosol. Acetaldehyde:NAD+ oxidoreductase (EC 1.2.1.3, 1.2.1.5), encoded by 1580__SBML_DOTZSBML_DOT__peg_._1848.
- Glucose-1-phosphate <=> D-glucose-6-phosphate in the cytosol. alpha-D-Glucose 1-phosphate 1,6-phosphomutase (EC 5.4.2.2, 5.4.2.5), encoded by 1580__SBML_DOTZSBML_DOT__peg_._318 or (1580__SBML_DOTZSBML_DOT__peg_._2090 or 1580__SBML_DOTZSBML_DOT__peg_._339).

Genes: 1580__SBML_DOTZSBML_DOT__peg_._1629, 1580__SBML_DOTZSBML_DOT__peg_._1630, 1580__SBML_DOTZSBML_DOT__peg_._1544, 1580__SBML_DOTZSBML_DOT__peg_._2438, 1580__SBML_DOTZSBML_DOT__peg_._1348, 1580__SBML_DOTZSBML_DOT__peg_._1047, 1580__SBML_DOTZSBML_DOT__peg_._1848, 1580__SBML_DOTZSBML_DOT__peg_._1818, 1580__SBML_DOTZSBML_DOT__peg_._1285, 1580__SBML_DOTZSBML_DOT__peg_._1633, 1580__SBML_DOTZSBML_DOT__peg_._1045, 1580__SBML_DOTZSBML_DOT__peg_._1631, 1580__SBML_DOTZSBML_DOT__peg_._1439, 1580__SBML_DOTZSBML_DOT__peg_._1394, 1580__SBML_DOTZSBML_DOT__peg_._2351, 1580__SBML_DOTZSBML_DOT__peg_._52, 1580__SBML_DOTZSBML_DOT__peg_._65, 1580__SBML_DOTZSBML_DOT__peg_._1046, 1580__SBML_DOTZSBML_DOT__peg_._443, 1580__SBML_DOTZSBML_DOT__peg_._858, 1580__SBML_DOTZSBML_DOT__peg_._2153, 1580__SBML_DOTZSBML_DOT__peg_._2154, 1580__SBML_DOTZSBML_DOT__peg_._2630, 1580__SBML_DOTZSBML_DOT__peg_._2736, 1580__SBML_DOTZSBML_DOT__peg_._74, 1580__SBML_DOTZSBML_DOT__peg_._1319, 1580__SBML_DOTZSBML_DOT__peg_._1044, 1580__SBML_DOTZSBML_DOT__peg_._318, 1580__SBML_DOTZSBML_DOT__peg_._2090, 1580__SBML_DOTZSBML_DOT__peg_._339, 1580__SBML_DOTZSBML_DOT__peg_._2386, 1580__SBML_DOTZSBML_DOT__peg_._319